One subsystem of AGORA2 Escherichia coli 174750, a genome-scale metabolic model of Escherichia coli 174750, version 2.01: 21 reactions and 15 genes.

reaction | equation | compartment | EC | gene rule | PMID
adenosylcobinamide amidohydrolase | adenosyl-cobyric acid + 1-Aminopropan-2-ol <-> Adenosyl cobinamide + H2O | cytosol | 3.5.1.90 | WP_001307158.1 | -
Adenosyl cobinamide kinase | Adenosyl cobinamide + ATP -> Adenosyl cobinamide phosphate + ADP + H+ | cytosol | 2.7.1.156 | EC174750_RS12590 or (EC174750_RS21560 or WP_000951779.1) | -
Adenosyl cobinamide phosphate guanyltransferase | Adenosyl cobinamide phosphate + GTP + H+ -> Adenosine-GDP-cobinamide + Diphosphate | cytosol | 2.7.1.156 | 1125634.3.2527_35.peg | -
Adenosylcobalamin 5-phosphate synthase | Adenosine-GDP-cobinamide + N1-(alpha-D-ribosyl)-5,6-dimethylbenzimidazole -> Adenosylcobalamin + GMP + H+ | cytosol | 3.1.3.73 | 1125634.3.2526_37.peg | -
cob(I)alamin adenosyltransferase | ATP + Cob(I)alamin + H+ <-> Adenosylcobalamin + triphosphate(5-) | cytosol | 2.5.1.17 | - | -
Cobinamide adenyltransferase | ATP + Cobinamide + H+ <-> Adenosyl cobinamide + triphosphate(5-) | cytosol | 2.5.1.17 | EC174750_RS16040 | -
Adenosyl cobinamide kinase (GTP) | Adenosyl cobinamide + GTP -> Adenosyl cobinamide phosphate + GDP + H+ | cytosol | 2.7.1.156 | EC174750_RS12590 or (WP_000951779.1 or EC174750_RS21560) | -
adenosylcobinamide-phosphate synthase | adenosyl-cobyric acid + 1-Aminopropan-2-ol + ATP -> Adenosyl cobinamide + ADP + H+ + phosphate | cytosol | 6.3.1.10 | 1125634.3.1630.peg | -
adenosylcobinamide-phosphate synthase | adenosyl-cobyric acid + D-1-Aminopropan-2-ol O-phosphate + ATP -> Adenosyl cobinamide phosphate + ADP + H+ + phosphate | cytosol | 6.3.1.10 | 1125634.3.1630.peg | -
precorrin-4 C11-methyltransferase | S-Adenosyl-L-methionine + cobalt-precorrin 4 -> S-Adenosyl-L-homocysteine + cobalt-precorrin 5 + H+ | cytosol | 2.1.1.133 | - | -
S adenosyl L methionine precorrin 1 C methyltransferase | S-Adenosyl-L-methionine + Precorrin 1 <-> S-Adenosyl-L-homocysteine + dihydrosirohydrochlorin | cytosol | - | EC174750_RS05345 | -
S adenosyl L methionine uroporphyrinogen III C methyltransferase | S-Adenosyl-L-methionine + Uroporphyrinogen III <-> S-Adenosyl-L-homocysteine + H+ + Precorrin 1 | cytosol | - | EC174750_RS05345 | -
sirohydrochlorin dehydrogenase (NAD) | dihydrosirohydrochlorin + NAD+ -> H+ + NADH + sirohydrochlorin | cytosol | 1.3.1.76, 2.1.1.107 | 1125634.3.4102_1.peg or 1125634.3.4102_1.peg | -
sirohydrochlorin ferrochelatase | Fe2+ + sirohydrochlorin -> 3 H+ + Siroheme | cytosol | 2.1.1.107, 1.3.1.76, 4.99.1.4 | EC174750_RS05345 | -
precorrin-5 C1-methyltransferase | S-Adenosyl-L-methionine + cobalt-precorrin 5 + H2O -> Acetaldehyde + S-Adenosyl-L-homocysteine + cobalt-precorrin 6 + H+ | cytosol | 2.1.1.- | - | -
Oxygen Independent coproporphyrinogen-III oxidase | 2 S-Adenosyl-L-methionine + Coproporphyrinogen III -> 2 CO2 + 2 5-Deoxyadenosine + 2 L-methionine + Protoporphyrinogen IX | cytosol | 1.3.99.22 | EC174750_RS02830 | -
protoporphyrinogen oxidase (anaerobic) | 3 Fumarate + Protoporphyrinogen IX -> Protoporphyrin + 3 Succinate | cytosol | 1.3.3.4 | EC174750_RS02130 | -
cob(II)yrinic acid a,c-diamide reductase | 2 Cob(II)yrinate a,c diamide + NADH -> 2 Cob(I)yrinate a,c diamide + H+ + NAD+ | cytosol | 1.16.8.1 | - | -
cob(I)yrinic acid a,c-diamide adenosyltransferase | ATP + Cob(I)yrinate a,c diamide + H+ -> Adenosyl cobyrinate diamide + triphosphate(5-) | cytosol | 2.5.1.17 | 1125634.3.1782_29.peg or 1125634.3.2508_31.peg | -
L threonine kinase | ATP + L-threonine -> ADP + H+ + L-Threonine O-3-phosphate | cytosol | 2.7.1.177 | - | -
alpha-ribazole 5-phosphate phosphatase | N1-(5-Phospho-alpha-D-ribosyl)-5,6-dimethylbenzimidazole + H2O -> phosphate + N1-(alpha-D-ribosyl)-5,6-dimethylbenzimidazole | cytosol | 3.1.3.- | EC174750_RS19025 | -

Subsystem: Vitamin B12 metabolism